Pathway: Metabolic pathways - Lotus japonicus (part 4 of 16)
KEGG pathway lja01100
Organism: Lotus japonicus (Eukaryotes > Plants > Eudicots > Pea family)
Projected from a reference pathway through KEGG orthologs, so not all of it need apply to this organism.

Riboflavin biosynthesis, plants and bacteria, GTP => riboflavin/FMN/FAD (module M00125, complete in this genome):
2. 2,5-Diamino-6-(5-phospho-D-ribosylamino)pyrimidin-4(3H)-one <=> 5-Amino-6-(5'-phosphoribosylamino)uracil. 2,5-Diamino-6-(5-phospho-D-ribosylamino)pyrimidin-4(3H)-one + H2O <=> 5-Amino-6-(5'-phosphoribosylamino)uracil + Ammonia (R03459, EC 3.5.4.26). Catalysed by diaminohydroxyphosphoribosylaminopyrimidine deaminase / 5-amino-6-(5-phosphoribosylamino)uracil reductase: Lj0g3v0132579.1, Lj1g3v2835980.1.
3. 5-Amino-6-(5'-phosphoribosylamino)uracil <=> 5-Amino-6-(5'-phospho-D-ribitylamino)uracil. 5-Amino-6-(5'-phospho-D-ribitylamino)uracil + NADP+ <=> 5-Amino-6-(5'-phosphoribosylamino)uracil + NADPH + H+ (R03458, EC 1.1.1.193). Catalysed by diaminohydroxyphosphoribosylaminopyrimidine deaminase / 5-amino-6-(5-phosphoribosylamino)uracil reductase: Lj0g3v0132579.1, Lj1g3v2835980.1.
4. 5-Amino-6-(5'-phospho-D-ribitylamino)uracil <=> 5-Amino-6-(1-D-ribitylamino)uracil. 5-Amino-6-(5'-phospho-D-ribitylamino)uracil + H2O <=> 5-Amino-6-(1-D-ribitylamino)uracil + Orthophosphate (R07280, EC 3.1.3.104). Catalysed by FMN hydrolase / 5-amino-6-(5-phospho-D-ribitylamino)uracil phosphatase: 130728326, Lj1g3v2809360.1, Lj1g3v2809360.2; 5-amino-6-(5-phospho-D-ribitylamino)uracil phosphatase: Lj2g3v2017680.1, Lj2g3v2017680.2, Lj2g3v2017680.3.
5. New starting compound: D-Ribulose 5-phosphate <=> L-3,4-Dihydroxybutan-2-one 4-phosphate. D-Ribulose 5-phosphate <=> L-3,4-Dihydroxybutan-2-one 4-phosphate + Formate (R07281, EC 4.1.99.12). Catalysed by 3,4-dihydroxy 2-butanone 4-phosphate synthase / GTP cyclohydrolase II: Lj0g3v0354109.1, Lj6g3v2203730.1.
6. 5-Amino-6-(1-D-ribitylamino)uracil + L-3,4-Dihydroxybutan-2-one 4-phosphate <=> 6,7-Dimethyl-8-(D-ribityl)lumazine. 5-Amino-6-(1-D-ribitylamino)uracil + L-3,4-Dihydroxybutan-2-one 4-phosphate <=> 6,7-Dimethyl-8-(D-ribityl)lumazine + 2 H2O + Orthophosphate (R04457, EC 2.5.1.78). Catalysed by 6,7-dimethyl-8-ribityllumazine synthase: 130710959, Lj4g3v0227810.1, Lj4g3v0227810.2.
7. 6,7-Dimethyl-8-(D-ribityl)lumazine <=> Riboflavin. 2 6,7-Dimethyl-8-(D-ribityl)lumazine <=> Riboflavin + 5-Amino-6-(1-D-ribitylamino)uracil (R00066, EC 2.5.1.9). Catalysed by riboflavin synthase: 130746904, Lj0g3v0256909.1.
8. Riboflavin <=> FMN. ATP + Riboflavin <=> ADP + FMN (R00549, EC 2.7.1.26). Catalysed by riboflavin kinase / FMN hydrolase: Lj2g3v0593010.1, Lj2g3v0593010.2, Lj3g3v2849040.1, Lj3g3v2849040.2, Lj4g3v0445710.1.
9. FMN <=> FAD. ATP + FMN <=> Diphosphate + FAD (R00161, EC 2.7.7.2). Catalysed by FAD synthetase: 130717993, Lj5g3v2259640.1.

Leucine degradation, leucine => acetoacetate + acetyl-CoA (module M00036, complete in this genome):
1. L-Leucine <=> 4-Methyl-2-oxopentanoate. L-Leucine + 2-Oxoglutarate <=> 4-Methyl-2-oxopentanoate + L-Glutamate (R01090, EC 2.6.1.42). Catalysed by branched-chain amino acid aminotransferase: 130714047, 130723989, 130724052, 130740943, Lj0g3v0097809.1, Lj0g3v0334729.1, Lj0g3v0334729.2, Lj0g3v0334729.3, Lj2g3v1983990.1, Lj4g3v0412790.1, Lj4g3v0412790.2, Lj4g3v0412790.3, Lj4g3v0412790.4.
2. 4-Methyl-2-oxopentanoate + Enzyme N6-(lipoyl)lysine => [Dihydrolipoyllysine-residue (2-methylpropanoyl)transferase] S-(3-methylbutanoyl)dihydrolipoyllysine. 4-Methyl-2-oxopentanoate + Thiamin diphosphate <=> 3-Methyl-1-hydroxybutyl-ThPP + CO2 (R07601, EC 1.2.4.4). Catalysed by 2-oxoisovalerate dehydrogenase E1 component subunit alpha: Lj1g3v0912020.1, Lj1g3v1340510.1; 2-oxoisovalerate dehydrogenase E1 component subunit beta: 130749758, Lj3g3v1591670.1. Then: 3-Methyl-1-hydroxybutyl-ThPP + Enzyme N6-(lipoyl)lysine <=> [Dihydrolipoyllysine-residue (2-methylpropanoyl)transferase] S-(3-methylbutanoyl)dihydrolipoyllysine + Thiamin diphosphate (R07602, EC 1.2.4.4). Catalysed by 2-oxoisovalerate dehydrogenase E1 component subunit alpha: Lj1g3v0912020.1, Lj1g3v1340510.1; 2-oxoisovalerate dehydrogenase E1 component subunit beta: 130749758, Lj3g3v1591670.1.
3. [Dihydrolipoyllysine-residue (2-methylpropanoyl)transferase] S-(3-methylbutanoyl)dihydrolipoyllysine <=> 3-Methylbutanoyl-CoA + Enzyme N6-(dihydrolipoyl)lysine. 3-Methylbutanoyl-CoA + Enzyme N6-(dihydrolipoyl)lysine <=> CoA + [Dihydrolipoyllysine-residue (2-methylpropanoyl)transferase] S-(3-methylbutanoyl)dihydrolipoyllysine (R04097, EC 2.3.1.168). Catalysed by 2-oxoisovalerate dehydrogenase E2 component (dihydrolipoyl transacylase): 130715235, Lj4g3v2309290.1.
4. Enzyme N6-(dihydrolipoyl)lysine <=> Enzyme N6-(lipoyl)lysine. Reaction R07618 (130712108, 130714885, Lj4g3v2251430.1, Lj4g3v2268720.1), as in step 6 of module M00009.
5. From the product of step 3: 3-Methylbutanoyl-CoA <=> 3-Methylcrotonyl-CoA. 3-Methylbutanoyl-CoA + FAD <=> 3-Methylcrotonyl-CoA + FADH2 (R04095, EC 1.3.8.4, 1.3.8.7). Catalysed by acyl-CoA dehydrogenase: 130722330, Lj6g3v1468260.1; isovaleryl-CoA dehydrogenase: 130740436, Lj0g3v0359129.1.
6. 3-Methylcrotonyl-CoA <=> 3-Methylglutaconyl-CoA. ATP + 3-Methylcrotonyl-CoA + HCO3- <=> ADP + Orthophosphate + 3-Methylglutaconyl-CoA (R04138, EC 6.4.1.4). Catalysed by 3-methylcrotonyl-CoA carboxylase alpha subunit: 130717516, Lj5g3v1003320.1; 3-methylcrotonyl-CoA carboxylase beta subunit: 130711581, Lj4g3v0619950.1.
7. 3-Methylglutaconyl-CoA <=> (S)-3-Hydroxy-3-methylglutaryl-CoA. (S)-3-Hydroxy-3-methylglutaryl-CoA <=> 3-Methylglutaconyl-CoA + H2O (R02085, EC 4.2.1.18). Catalysed by methylglutaconyl-CoA hydratase: 130714475, Lj0g3v0063919.1, Lj0g3v0063919.2.
8. (S)-3-Hydroxy-3-methylglutaryl-CoA <=> Acetoacetate. (S)-3-Hydroxy-3-methylglutaryl-CoA <=> Acetyl-CoA + Acetoacetate (R01360, EC 4.1.3.4). Catalysed by hydroxymethylglutaryl-CoA lyase: Lj0g3v0005919.1, Lj1g3v4106890.1, Lj1g3v4106890.2.

GPI-anchor biosynthesis, core oligosaccharide (module M00065, complete in this genome):
1. 1-Phosphatidyl-D-myo-inositol <=> (GlcNAc)1 (Ino-P)1. UDP-N-acetyl-D-glucosamine + 1-Phosphatidyl-D-myo-inositol <=> UDP + G00143 (R05916, EC 2.4.1.198). Catalysed by phosphatidylinositol N-acetylglucosaminyltransferase subunit A: 130748761, Lj3g3v1101750.1, Lj3g3v1101750.2; phosphatidylinositol N-acetylglucosaminyltransferase subunit H: 130740355; phosphatidylinositol N-acetylglucosaminyltransferase subunit C: 130743182, Lj0g3v0094929.1; phosphatidylinositol N-acetylglucosaminyltransferase subunit Q: 130730124, Lj1g3v4205490.1, Lj1g3v4205490.2; phosphatidylinositol N-acetylglucosaminyltransferase subunit P: Lj0g3v0266239.1, Lj3g3v3271510.1; dolichol phosphate-mannose biosynthesis regulatory protein: 130728021, Lj0g3v0056859.1, Lj0g3v0199729.1; phosphatidylinositol N-acetylglucosaminyltransferase subunit Y: Lj3g3v0525170.1.
2. (GlcNAc)1 (Ino-P)1 <=> (GlcN)1 (Ino-P)1. G00143 + H2O <=> G00144 + Acetate (R05917, EC 3.5.1.89). Catalysed by N-acetylglucosaminylphosphatidylinositol deacetylase: Lj4g3v0286240.1, Lj6g3v0030120.2, Lj6g3v0030120.3.
3. (GlcN)1 (Ino-P)1 <=> (GlcN)1 (Ino(acyl)-P)1. G00144 + Palmitoyl-CoA <=> G00145 + CoA (R05918, EC 2.3.-.-). Catalysed by glucosaminylphosphatidylinositol acyltransferase: Lj0g3v0264169.3.
4. (GlcN)1 (Ino(acyl)-P)1 <=> (GlcN)1 (Ino(acyl)-P)1 (Man)1. Dolichyl phosphate D-mannose + G00145 <=> Dolichyl phosphate + G00146 (R05919, EC 2.4.1.-). Catalysed by GPI mannosyltransferase 1 subunit M: 130745391, Lj3g3v1886320.1; GPI mannosyltransferase 1 subunit X: 130724627, Lj6g3v1088960.1.
5. (GlcN)1 (Ino(acyl)-P)1 (Man)1 <=> (GlcN)1 (Ino(acyl)-P)1 (Man)2. G00146 + Dolichyl phosphate D-mannose <=> G13128 + Dolichyl phosphate (R12350, EC 2.4.1.-). Catalysed by GPI mannosyltransferase 2: Lj3g3v3119730.1.
6. (GlcN)1 (Ino(acyl)-P)1 (Man)2 <=> (GlcN)1 (Ino(acyl)-P)1 (Man)2 (EtN)1 (P)1. G13128 + Phosphatidylethanolamine <=> G00148 + 1,2-Diacyl-sn-glycerol (R12351, EC 2.7.-.-). Catalysed by GPI ethanolamine phosphate transferase 1: 130729515.
7. (GlcN)1 (Ino(acyl)-P)1 (Man)2 (EtN)1 (P)1 <=> (GlcN)1 (Ino(acyl)-P)1 (Man)3 (EtN)1 (P)1. Dolichyl phosphate D-mannose + G00148 <=> Dolichyl phosphate + G00149 (R05922, EC 2.4.1.-). Catalysed by GPI mannosyltransferase 3: 130713697, Lj4g3v2023760.2, Lj4g3v2023760.3, Lj4g3v2023760.5.
8. (GlcN)1 (Ino(acyl)-P)1 (Man)3 (EtN)1 (P)1 <=> (GlcN)1 (Ino(acyl)-P)1 (Man)3 (EtN)2 (P)2. Phosphatidylethanolamine + G00149 <=> 1,2-Diacyl-sn-glycerol + G13044 (R08107, EC 2.7.-.-). Catalysed by GPI ethanolamine phosphate transferase 2/3 subunit F: 130724083; GPI ethanolamine phosphate transferase 3 subunit O: Lj0g3v0156279.1, Lj0g3v0156279.3, Lj0g3v0156279.4, Lj0g3v0277739.1, Lj0g3v0277739.2, Lj0g3v0277739.3.
9. (GlcN)1 (Ino(acyl)-P)1 (Man)3 (EtN)2 (P)2 <=> (GlcN)1 (Ino(acyl)-P)1 (Man)3 (EtN)3 (P)3. Phosphatidylethanolamine + G13044 <=> 1,2-Diacyl-sn-glycerol + G13152 (R12702, EC 2.7.-.-). Catalysed by GPI ethanolamine phosphate transferase 2/3 subunit F: 130724083; ethanolamine phosphate transferase 2 subunit G: 130740075, Lj2g3v1453920.1.

Methionine biosynthesis, aspartate => homoserine => methionine (module M00017, complete in this genome):
1. L-Aspartate <=> 4-Phospho-L-aspartate. ATP + L-Aspartate <=> ADP + 4-Phospho-L-aspartate (R00480, EC 2.7.2.4). Catalysed by aspartate kinase: 130729772, 130737945, Lj1g3v3904250.1; bifunctional aspartokinase / homoserine dehydrogenase 1: 130713812, 130722236, Lj4g3v2578310.1, Lj6g3v0292010.1.
2. 4-Phospho-L-aspartate <=> L-Aspartate 4-semialdehyde. L-Aspartate 4-semialdehyde + Orthophosphate + NADP+ <=> 4-Phospho-L-aspartate + NADPH + H+ (R02291, EC 1.2.1.11). Catalysed by aspartate-semialdehyde dehydrogenase: 130713513, Lj4g3v3113380.1, Lj4g3v3113380.2, Lj4g3v3113380.3.
3. L-Aspartate 4-semialdehyde <=> L-Homoserine. L-Homoserine + NAD+ <=> L-Aspartate 4-semialdehyde + NADH + H+ (R01773, EC 1.1.1.3). Catalysed by bifunctional aspartokinase / homoserine dehydrogenase 1: 130713812, 130722236, Lj4g3v2578310.1, Lj6g3v0292010.1. Alternatively: L-Homoserine + NADP+ <=> L-Aspartate 4-semialdehyde + NADPH + H+ (R01775, EC 1.1.1.3). Catalysed by bifunctional aspartokinase / homoserine dehydrogenase 1: 130713812, 130722236, Lj4g3v2578310.1, Lj6g3v0292010.1.
4. L-Homoserine <=> O-Succinyl-L-homoserine. Reaction R01777. No gene is listed for this step.
5. O-Succinyl-L-homoserine <=> L-Cystathionine. O-Succinyl-L-homoserine + L-Cysteine <=> L-Cystathionine + Succinate (R03260, EC 2.5.1.48). Catalysed by cystathionine gamma-synthase: Lj1g3v2979230.2, Lj1g3v2979230.3, Lj2g3v1068500.1.
6. From the product of step 3: L-Homoserine <=> O-Phospho-L-homoserine. ATP + L-Homoserine <=> ADP + O-Phospho-L-homoserine (R01771, EC 2.7.1.39). Catalysed by homoserine kinase: 130732827, Lj2g3v3413250.1, Lj2g3v3413250.2.
7. O-Phospho-L-homoserine <=> L-Cystathionine. O-Phospho-L-homoserine + L-Cysteine <=> L-Cystathionine + Orthophosphate (R13363, EC 2.5.1.160). Catalysed by plant cystathionine gamma-synthase: 130728540, 130739388.
8. L-Cystathionine <=> L-Homocysteine. L-Cystathionine + H2O <=> L-Homocysteine + Ammonia + Pyruvate (R01286, EC 4.4.1.13). Catalysed by cysteine-S-conjugate beta-lyase: 130737547, Lj0g3v0349269.1.
9. L-Homocysteine <=> L-Methionine. 5-Methyltetrahydropteroyltri-L-glutamate + L-Homocysteine <=> Tetrahydropteroyltri-L-glutamate + L-Methionine (R04405, EC 2.1.1.14). Catalysed by 5-methyltetrahydropteroyltriglutamate--homocysteine methyltransferase: 130723002, 130729910, 130737988, Lj0g3v0068489.1, Lj0g3v0068489.2, Lj0g3v0222539.1, Lj1g3v3975830.1.

C5 isoprenoid biosynthesis, non-mevalonate pathway (module M00096, complete in this genome):
1. D-Glyceraldehyde 3-phosphate + Pyruvate <=> 1-Deoxy-D-xylulose 5-phosphate. Pyruvate + D-Glyceraldehyde 3-phosphate <=> 1-Deoxy-D-xylulose 5-phosphate + CO2 (R05636, EC 2.2.1.7). Catalysed by 1-deoxy-D-xylulose-5-phosphate synthase: Lj0g3v0139989.1, Lj0g3v0169239.1, Lj0g3v0292189.1, Lj2g3v1455360.1, Lj4g3v2046230.1, Lj4g3v2374920.1, Lj6g3v1916060.1.
2. 1-Deoxy-D-xylulose 5-phosphate <=> 2-C-Methyl-D-erythritol 4-phosphate. 2-C-Methyl-D-erythritol 4-phosphate + NADP+ <=> 1-Deoxy-D-xylulose 5-phosphate + NADPH + H+ (R05688, EC 1.1.1.267). Catalysed by 1-deoxy-D-xylulose-5-phosphate reductoisomerase: Lj3g3v0718660.1, Lj4g3v1511450.1, Lj6g3v1354400.1.
3. 2-C-Methyl-D-erythritol 4-phosphate <=> 4-(Cytidine 5'-diphospho)-2-C-methyl-D-erythritol. 2-C-Methyl-D-erythritol 4-phosphate + CTP <=> 4-(Cytidine 5'-diphospho)-2-C-methyl-D-erythritol + Diphosphate (R05633, EC 2.7.7.60). Catalysed by 2-C-methyl-D-erythritol 4-phosphate cytidylyltransferase: Lj4g3v0016480.1.
4. 4-(Cytidine 5'-diphospho)-2-C-methyl-D-erythritol <=> 2-Phospho-4-(cytidine 5'-diphospho)-2-C-methyl-D-erythritol. 4-(Cytidine 5'-diphospho)-2-C-methyl-D-erythritol + ATP <=> 2-Phospho-4-(cytidine 5'-diphospho)-2-C-methyl-D-erythritol + ADP (R05634, EC 2.7.1.148). Catalysed by 4-diphosphocytidyl-2-C-methyl-D-erythritol kinase: 130724471, Lj6g3v1008180.1.
5. 2-Phospho-4-(cytidine 5'-diphospho)-2-C-methyl-D-erythritol <=> 2-C-Methyl-D-erythritol 2,4-cyclodiphosphate. 2-Phospho-4-(cytidine 5'-diphospho)-2-C-methyl-D-erythritol <=> 2-C-Methyl-D-erythritol 2,4-cyclodiphosphate + CMP (R05637, EC 4.6.1.12). Catalysed by 2-C-methyl-D-erythritol 2,4-cyclodiphosphate synthase: 130741202.
6. 2-C-Methyl-D-erythritol 2,4-cyclodiphosphate <=> 1-Hydroxy-2-methyl-2-butenyl 4-diphosphate. 2-C-Methyl-D-erythritol 2,4-cyclodiphosphate + 2 Reduced ferredoxin <=> 1-Hydroxy-2-methyl-2-butenyl 4-diphosphate + H2O + 2 Oxidized ferredoxin (R08689, EC 1.17.7.1). Catalysed by (E)-4-hydroxy-3-methylbut-2-enyl-diphosphate synthase: 130746206, Lj1g3v1049420.1. Alternatively: 1-Hydroxy-2-methyl-2-butenyl 4-diphosphate + H2O + Oxidized flavodoxin <=> 2-C-Methyl-D-erythritol 2,4-cyclodiphosphate + Reduced flavodoxin (R10859, EC 1.17.7.3). Catalysed by (E)-4-hydroxy-3-methylbut-2-enyl-diphosphate synthase: 130746206, Lj1g3v1049420.1.
7. 1-Hydroxy-2-methyl-2-butenyl 4-diphosphate <=> Isopentenyl diphosphate. 1-Hydroxy-2-methyl-2-butenyl 4-diphosphate + 2 Reduced ferredoxin + 2 H+ <=> Isopentenyl diphosphate + 2 Oxidized ferredoxin + H2O (R05884, EC 1.17.7.4). Catalysed by 4-hydroxy-3-methylbut-2-en-1-yl diphosphate reductase: 130747439, Lj3g3v3338280.1.
8. Isopentenyl diphosphate <=> Dimethylallyl diphosphate (R01123, EC 5.3.3.2). Catalysed by isopentenyl-diphosphate Delta-isomerase: 130728348, Lj1g3v2823900.1.

Lysine biosynthesis, DAP aminotransferase pathway, aspartate => lysine (module M00527, complete in this genome):
1. L-Aspartate <=> 4-Phospho-L-aspartate. Reaction R00480 (130729772, 130737945, Lj1g3v3904250.1, 130713812, 130722236, Lj4g3v2578310.1, Lj6g3v0292010.1), as in step 1 of module M00017.
2. 4-Phospho-L-aspartate <=> L-Aspartate 4-semialdehyde. Reaction R02291 (130713513, Lj4g3v3113380.1, Lj4g3v3113380.2, Lj4g3v3113380.3), as in step 2 of module M00017.
3. L-Aspartate 4-semialdehyde <=> (2S,4S)-4-Hydroxy-2,3,4,5-tetrahydrodipicolinate. L-Aspartate 4-semialdehyde + Pyruvate <=> (2S,4S)-4-Hydroxy-2,3,4,5-tetrahydrodipicolinate + H2O (R10147, EC 4.3.3.7). Catalysed by 4-hydroxy-tetrahydrodipicolinate synthase: 130713351, 130728150, 130746642, 130746643, 130746644, 130746645, 130746647, 130746648, Lj0g3v0100599.1, Lj1g3v2582190.1, Lj3g3v2723700.1, Lj3g3v2723750.1, Lj3g3v2723870.1, Lj3g3v2723890.1.
4. (2S,4S)-4-Hydroxy-2,3,4,5-tetrahydrodipicolinate <=> 2,3,4,5-Tetrahydrodipicolinate. 2,3,4,5-Tetrahydrodipicolinate + NAD+ + H2O <=> (2S,4S)-4-Hydroxy-2,3,4,5-tetrahydrodipicolinate + NADH + H+ (R04198, EC 1.17.1.8). Catalysed by 4-hydroxy-tetrahydrodipicolinate reductase: 130746212. Alternatively: 2,3,4,5-Tetrahydrodipicolinate + NADP+ + H2O <=> (2S,4S)-4-Hydroxy-2,3,4,5-tetrahydrodipicolinate + NADPH + H+ (R04199, EC 1.17.1.8). Catalysed by 4-hydroxy-tetrahydrodipicolinate reductase: 130746212.
5. 2,3,4,5-Tetrahydrodipicolinate <=> LL-2,6-Diaminoheptanedioate. LL-2,6-Diaminoheptanedioate + 2-Oxoglutarate <=> 2,3,4,5-Tetrahydrodipicolinate + L-Glutamate + H2O (R07613, EC 2.6.1.83). Catalysed by LL-diaminopimelate aminotransferase: 130711310, 130721863, 130723704, 130731739, Lj4g3v0338190.1, Lj4g3v0412700.1, Lj6g3v1078410.1, Lj6g3v2218710.1.
6. LL-2,6-Diaminoheptanedioate <=> meso-2,6-Diaminoheptanedioate (R02735, EC 5.1.1.7). Catalysed by diaminopimelate epimerase: 130730424, 130743541, 130743542, Lj1g3v3704970.1, Lj1g3v4565030.1.
7. meso-2,6-Diaminoheptanedioate <=> L-Lysine. meso-2,6-Diaminoheptanedioate <=> L-Lysine + CO2 (R00451, EC 4.1.1.20). Catalysed by diaminopimelate decarboxylase: 130730356, Lj1g3v4580610.1, Lj1g3v4580610.2, Lj1g3v4580610.3.

Deoxyribonucleotide biosynthesis, ADP/GDP/CDP/UDP => dATP/dGTP/dCTP/dUTP (module M00053, complete in this genome):
1. ADP <=> dADP. dADP + Thioredoxin disulfide + H2O <=> Thioredoxin + ADP (R02017, EC 1.17.4.1). Catalysed by ribonucleoside-diphosphate reductase subunit M1: Lj1g3v1222710.1, Lj4g3v2775590.1; ribonucleoside-diphosphate reductase subunit M2: Lj0g3v0056169.1, Lj0g3v0328799.1, Lj1g3v3631770.1, Lj1g3v3835520.1, Lj4g3v2379450.1.
2. dADP <=> dATP. ATP + dADP <=> ADP + dATP (R01137, EC 2.7.4.6). Catalysed by nucleoside-diphosphate kinase: Lj0g3v0046959.1, Lj0g3v0315449.1, Lj2g3v2088270.1, Lj4g3v1389120.1, Lj4g3v3003910.1.
3. New starting compound: GDP <=> dGDP. dGDP + Thioredoxin disulfide + H2O <=> GDP + Thioredoxin (R02019, EC 1.17.4.1). Catalysed by ribonucleoside-diphosphate reductase subunit M1: Lj1g3v1222710.1, Lj4g3v2775590.1; ribonucleoside-diphosphate reductase subunit M2: Lj0g3v0056169.1, Lj0g3v0328799.1, Lj1g3v3631770.1, Lj1g3v3835520.1, Lj4g3v2379450.1.
4. dGDP <=> dGTP. ATP + dGDP <=> ADP + dGTP (R01857, EC 2.7.4.6). Catalysed by nucleoside-diphosphate kinase: Lj0g3v0046959.1, Lj0g3v0315449.1, Lj2g3v2088270.1, Lj4g3v1389120.1, Lj4g3v3003910.1.
5. New starting compound: CDP <=> dCDP. dCDP + Thioredoxin disulfide + H2O <=> Thioredoxin + CDP (R02024, EC 1.17.4.1). Catalysed by ribonucleoside-diphosphate reductase subunit M1: Lj1g3v1222710.1, Lj4g3v2775590.1; ribonucleoside-diphosphate reductase subunit M2: Lj0g3v0056169.1, Lj0g3v0328799.1, Lj1g3v3631770.1, Lj1g3v3835520.1, Lj4g3v2379450.1.
6. dCDP <=> dCTP. ATP + dCDP <=> ADP + dCTP (R02326, EC 2.7.4.6). Catalysed by nucleoside-diphosphate kinase: Lj0g3v0046959.1, Lj0g3v0315449.1, Lj2g3v2088270.1, Lj4g3v1389120.1, Lj4g3v3003910.1.
7. New starting compound: UDP <=> dUDP. dUDP + Thioredoxin disulfide + H2O <=> Thioredoxin + UDP (R02018, EC 1.17.4.1). Catalysed by ribonucleoside-diphosphate reductase subunit M1: Lj1g3v1222710.1, Lj4g3v2775590.1; ribonucleoside-diphosphate reductase subunit M2: Lj0g3v0056169.1, Lj0g3v0328799.1, Lj1g3v3631770.1, Lj1g3v3835520.1, Lj4g3v2379450.1.
8. dUDP <=> dUTP. ATP + dUDP <=> ADP + dUTP (R02331, EC 2.7.4.6). Catalysed by nucleoside-diphosphate kinase: Lj0g3v0046959.1, Lj0g3v0315449.1, Lj2g3v2088270.1, Lj4g3v1389120.1, Lj4g3v3003910.1.

Ascorbate biosynthesis, plants, fructose-6P => ascorbate (module M00114, complete in this genome):
1. D-Fructose 6-phosphate <=> D-Mannose 6-phosphate. D-Mannose 6-phosphate <=> D-Fructose 6-phosphate (R00772, EC 5.3.1.8). Catalysed by mannose-6-phosphate isomerase: 130728975, Lj0g3v0344639.1.
2. D-Mannose 6-phosphate <=> D-Mannose 1-phosphate (R01818, EC 5.4.2.8). Catalysed by phosphomannomutase: 130728228, Lj0g3v0159069.1, Lj1g3v2627530.1.
3. D-Mannose 1-phosphate <=> GDP-mannose. GTP + D-Mannose 1-phosphate <=> Diphosphate + GDP-mannose (R00885, EC 2.7.7.13). Catalysed by mannose-1-phosphate guanylyltransferase: Lj1g3v0415810.1, Lj1g3v0415810.2, Lj2g3v1022230.1, Lj2g3v2645150.1.
4. GDP-mannose <=> GDP-L-galactose (R00889, EC 5.1.3.18). Catalysed by GDP-D-mannose 3', 5'-epimerase: Lj0g3v0283729.1, Lj0g3v0283729.2, Lj0g3v0283729.3, Lj0g3v0283729.4, Lj0g3v0283729.5, Lj0g3v0283729.6, Lj1g3v4979970.1.
5. GDP-L-galactose <=> beta-L-Galactose 1-phosphate. GDP-L-galactose + D-Mannose 1-phosphate <=> beta-L-Galactose 1-phosphate + GDP-mannose (R07678, EC 2.7.7.69). Catalysed by GDP-L-galactose phosphorylase: Lj0g3v0129419.1, Lj0g3v0268149.1.
6. beta-L-Galactose 1-phosphate <=> L-Galactose. beta-L-Galactose 1-phosphate + H2O <=> L-Galactose + Orthophosphate (R07674, EC 3.1.3.93). Catalysed by inositol-phosphate phosphatase / L-galactose 1-phosphate phosphatase: Lj4g3v0119960.1, Lj6g3v1753250.1; inositol-phosphate phosphatase / L-galactose 1-phosphate phosphatase / histidinol-phosphatase: 130729128, Lj1g3v3381210.1, Lj1g3v3381210.2.
7. L-Galactose <=> L-Galactono-1,4-lactone. L-Galactose + NAD+ <=> L-Galactono-1,4-lactone + NADH + H+ (R07675, EC 1.1.1.316). Catalysed by L-galactose dehydrogenase: 130714517, Lj0g3v0243739.1, Lj4g3v0410570.2.
8. L-Galactono-1,4-lactone <=> Ascorbate. L-Galactono-1,4-lactone + 2 Ferricytochrome c <=> Ascorbate + 2 Ferrocytochrome c + 2 H+ (R00640, EC 1.3.2.3). Catalysed by L-galactono-1,4-lactone dehydrogenase: 130717295, Lj5g3v0931500.1.

Gibberellin A12 biosynthesis, plants, GAPP => GA12 (module M00927, complete in this genome):
1. Geranylgeranyl diphosphate <=> ent-Copalyl diphosphate (R02068, EC 5.5.1.13). Catalysed by ent-copalyl diphosphate synthase: 130730621, Lj0g3v0251619.1, Lj1g3v0682850.3, Lj1g3v0682850.4, Lj1g3v4434270.1, Lj1g3v4434270.3.
2. ent-Copalyl diphosphate <=> ent-Kaurene. ent-Copalyl diphosphate <=> ent-Kaurene + Diphosphate (R05092, EC 4.2.3.19). Catalysed by ent-kaurene synthase: Lj0g3v0250739.2, Lj3g3v0948400.1, Lj3g3v0948400.2, Lj3g3v0948400.4.
3. ent-Kaurene <=> Kaur-16-en-18-ol. ent-Kaurene + [Reduced NADPH---hemoprotein reductase] + Oxygen <=> Kaur-16-en-18-ol + [Oxidized NADPH---hemoprotein reductase] + H2O (R06291, EC 1.14.14.86). Catalysed by ent-kaurene oxidase: Lj0g3v0151459.1, Lj0g3v0218449.1, Lj3g3v0002210.2.
4. Kaur-16-en-18-ol <=> Kaur-16-en-18-al. Kaur-16-en-18-ol + [Reduced NADPH---hemoprotein reductase] + Oxygen <=> Kaur-16-en-18-al + [Oxidized NADPH---hemoprotein reductase] + 2 H2O (R06292, EC 1.14.14.86). Catalysed by ent-kaurene oxidase: Lj0g3v0151459.1, Lj0g3v0218449.1, Lj3g3v0002210.2.
5. Kaur-16-en-18-al <=> Kaur-16-en-18-oic acid. Kaur-16-en-18-al + [Reduced NADPH---hemoprotein reductase] + Oxygen <=> Kaur-16-en-18-oic acid + [Oxidized NADPH---hemoprotein reductase] + H2O (R06293, EC 1.14.14.86). Catalysed by ent-kaurene oxidase: Lj0g3v0151459.1, Lj0g3v0218449.1, Lj3g3v0002210.2.
6. Kaur-16-en-18-oic acid <=> ent-7alpha-Hydroxykaur-16-en-19-oic acid. Kaur-16-en-18-oic acid + [Reduced NADPH---hemoprotein reductase] + Oxygen <=> ent-7alpha-Hydroxykaur-16-en-19-oic acid + [Oxidized NADPH---hemoprotein reductase] + H2O (R06294, EC 1.14.14.107). Catalysed by ent-kaurenoic acid monooxygenase: Lj2g3v1985180.1, Lj4g3v1152920.1, Lj6g3v1618120.1, Lj6g3v1618120.2, Lj6g3v1618120.3.
7. ent-7alpha-Hydroxykaur-16-en-19-oic acid <=> Gibberellin A12 aldehyde. ent-7alpha-Hydroxykaur-16-en-19-oic acid + [Reduced NADPH---hemoprotein reductase] + Oxygen <=> Gibberellin A12 aldehyde + [Oxidized NADPH---hemoprotein reductase] + 2 H2O (R06295, EC 1.14.14.107). Catalysed by ent-kaurenoic acid monooxygenase: Lj2g3v1985180.1, Lj4g3v1152920.1, Lj6g3v1618120.1, Lj6g3v1618120.2, Lj6g3v1618120.3.
8. Gibberellin A12 aldehyde <=> Gibberellin A12. Gibberellin A12 aldehyde + [Reduced NADPH---hemoprotein reductase] + Oxygen <=> Gibberellin A12 + [Oxidized NADPH---hemoprotein reductase] + H2O (R06297, EC 1.14.14.107). Catalysed by ent-kaurenoic acid monooxygenase: Lj2g3v1985180.1, Lj4g3v1152920.1, Lj6g3v1618120.1, Lj6g3v1618120.2, Lj6g3v1618120.3.

Gibberellin A4/A1 biosynthesis, plants, GA12/GA53 => GA4/GA1 (module M00928, complete in this genome):
1. Gibberellin A12 <=> Gibberellin A15 open lactone. Gibberellin A12 + 2-Oxoglutarate + Oxygen <=> Gibberellin A15 open lactone + Succinate + CO2 (R06322, EC 1.14.11.12). Catalysed by gibberellin-44 dioxygenase: Lj0g3v0071479.1, Lj0g3v0115909.1, Lj0g3v0274439.1, Lj5g3v2029690.1.
2. Gibberellin A15 open lactone <=> Gibberellin A24. Gibberellin A15 open lactone + 2-Oxoglutarate + Oxygen <=> Gibberellin A24 + Succinate + CO2 + H2O (R06323, EC 1.14.11.12). Catalysed by gibberellin-44 dioxygenase: Lj0g3v0071479.1, Lj0g3v0115909.1, Lj0g3v0274439.1, Lj5g3v2029690.1.
3. Gibberellin A24 <=> Gibberellin A9. Gibberellin A24 <=> Gibberellin A9 + CO2 (R06326, EC 1.14.11.12). Catalysed by gibberellin-44 dioxygenase: Lj0g3v0071479.1, Lj0g3v0115909.1, Lj0g3v0274439.1, Lj5g3v2029690.1.
4. Gibberellin A9 <=> Gibberellin A4. Gibberellin A9 + 2-Oxoglutarate + Oxygen <=> Gibberellin A4 + Succinate + CO2 (R06336, EC 1.14.11.15). Catalysed by gibberellin 3beta-dioxygenase: Lj0g3v0086189.1, Lj0g3v0106899.1, Lj0g3v0109249.1, Lj1g3v1929130.1, Lj3g3v2247040.1.
5. New starting compound: Gibberellin A53 <=> Gibberellin A44 diacid. Gibberellin A53 + 2-Oxoglutarate + Oxygen <=> Gibberellin A44 diacid + Succinate + CO2 (R05097, EC 1.14.11.12). Catalysed by gibberellin-44 dioxygenase: Lj0g3v0071479.1, Lj0g3v0115909.1, Lj0g3v0274439.1, Lj5g3v2029690.1.
6. Gibberellin A44 diacid <=> Gibberellin A19. Gibberellin A44 diacid + 2-Oxoglutarate + Oxygen <=> Gibberellin A19 + Succinate + CO2 + H2O (R03806, EC 1.14.11.12). Catalysed by gibberellin-44 dioxygenase: Lj0g3v0071479.1, Lj0g3v0115909.1, Lj0g3v0274439.1, Lj5g3v2029690.1.
7. Gibberellin A19 <=> Gibberellin A20. Gibberellin A19 + 2 2-Oxoglutarate + 2 Oxygen <=> Gibberellin A20 + 3 CO2 + 2 Succinate + H2O (R03807, EC 1.14.11.12). Catalysed by gibberellin-44 dioxygenase: Lj0g3v0071479.1, Lj0g3v0115909.1, Lj0g3v0274439.1, Lj5g3v2029690.1.
8. Gibberellin A20 <=> Gibberellin A1. Gibberellin A20 + 2-Oxoglutarate + Oxygen <=> Gibberellin A1 + Succinate + CO2 (R03009, EC 1.14.11.15). Catalysed by gibberellin 3beta-dioxygenase: Lj0g3v0086189.1, Lj0g3v0106899.1, Lj0g3v0109249.1, Lj1g3v1929130.1, Lj3g3v2247040.1.

Shikimate pathway, phosphoenolpyruvate + erythrose-4P => chorismate (module M00022, complete in this genome):
1. Phosphoenolpyruvate + D-Erythrose 4-phosphate <=> 2-Dehydro-3-deoxy-D-arabino-heptonate 7-phosphate. Phosphoenolpyruvate + D-Erythrose 4-phosphate + H2O <=> 2-Dehydro-3-deoxy-D-arabino-heptonate 7-phosphate + Orthophosphate (R01826, EC 2.5.1.54). Catalysed by 3-deoxy-7-phosphoheptulonate synthase: Lj0g3v0105319.1, Lj1g3v0263110.1, Lj6g3v2204800.1.
2. 2-Dehydro-3-deoxy-D-arabino-heptonate 7-phosphate <=> 3-Dehydroquinate. 2-Dehydro-3-deoxy-D-arabino-heptonate 7-phosphate <=> 3-Dehydroquinate + Orthophosphate (R03083, EC 4.2.3.4). Catalysed by 3-dehydroquinate synthase: 130740609, Lj2g3v1671000.1.
3. 3-Dehydroquinate <=> 3-Dehydroshikimate. 3-Dehydroquinate <=> 3-Dehydroshikimate + H2O (R03084, EC 4.2.1.10). Catalysed by 3-dehydroquinate dehydratase / shikimate dehydrogenase: 130711111, Lj4g3v0448950.1.
4. 3-Dehydroshikimate <=> Shikimate. Shikimate + NADP+ <=> 3-Dehydroshikimate + NADPH + H+ (R02413, EC 1.1.1.25). Catalysed by 3-dehydroquinate dehydratase / shikimate dehydrogenase: 130711111, Lj4g3v0448950.1.
5. Shikimate <=> Shikimate 3-phosphate. ATP + Shikimate <=> ADP + Shikimate 3-phosphate (R02412, EC 2.7.1.71). Catalysed by shikimate kinase: Lj0g3v0093719.1, Lj0g3v0093719.2, Lj0g3v0093719.3, Lj1g3v1218980.2.
6. Shikimate 3-phosphate <=> 5-O-(1-Carboxyvinyl)-3-phosphoshikimate. Phosphoenolpyruvate + Shikimate 3-phosphate <=> Orthophosphate + 5-O-(1-Carboxyvinyl)-3-phosphoshikimate (R03460, EC 2.5.1.19). Catalysed by 3-phosphoshikimate 1-carboxyvinyltransferase: 130746680, Lj2g3v1239960.1, Lj3g3v2737460.1.
7. 5-O-(1-Carboxyvinyl)-3-phosphoshikimate <=> Chorismate. 5-O-(1-Carboxyvinyl)-3-phosphoshikimate <=> Chorismate + Orthophosphate (R01714, EC 4.2.3.5). Catalysed by chorismate synthase: 130721238.

C5 isoprenoid biosynthesis, mevalonate pathway (module M00095, complete in this genome):
1. Acetyl-CoA <=> Acetoacetyl-CoA. Reaction R00238 (130714382, 130723160, 130732875, Lj2g3v3339520.1, Lj2g3v3339520.2, Lj4g3v0099340.2, Lj6g3v0214790.1, Lj6g3v0214790.2, Lj6g3v0214790.3, Lj0g3v0197249.1, Lj0g3v0197249.2, Lj0g3v0259119.1), as in step 28 of module M00087.
2. Acetoacetyl-CoA + Acetyl-CoA <=> (S)-3-Hydroxy-3-methylglutaryl-CoA. (S)-3-Hydroxy-3-methylglutaryl-CoA + CoA <=> Acetyl-CoA + H2O + Acetoacetyl-CoA (R01978, EC 2.3.3.10). Catalysed by hydroxymethylglutaryl-CoA synthase: Lj2g3v0461500.1, Lj2g3v2003120.1, Lj4g3v1328820.2.
3. (S)-3-Hydroxy-3-methylglutaryl-CoA <=> (R)-Mevalonate. (R)-Mevalonate + CoA + 2 NADP+ <=> (S)-3-Hydroxy-3-methylglutaryl-CoA + 2 NADPH + 2 H+ (R02082, EC 1.1.1.34). Catalysed by hydroxymethylglutaryl-CoA reductase (NADPH): Lj0g3v0018799.1, Lj0g3v0268939.1, Lj2g3v1574250.1, Lj2g3v2948500.1.
4. (R)-Mevalonate <=> (R)-5-Phosphomevalonate. ATP + (R)-Mevalonate <=> ADP + (R)-5-Phosphomevalonate (R02245, EC 2.7.1.36). Catalysed by mevalonate kinase: 130731198, Lj1g3v4943880.1.
5. (R)-5-Phosphomevalonate <=> (R)-5-Diphosphomevalonate. ATP + (R)-5-Phosphomevalonate <=> ADP + (R)-5-Diphosphomevalonate (R03245, EC 2.7.4.2). Catalysed by phosphomevalonate kinase: 130743417, Lj1g3v0968900.1.
6. (R)-5-Diphosphomevalonate <=> Isopentenyl diphosphate. ATP + (R)-5-Diphosphomevalonate <=> ADP + Orthophosphate + Isopentenyl diphosphate + CO2 (R01121, EC 4.1.1.33). Catalysed by diphosphomevalonate decarboxylase: 130717534, Lj5g3v2240960.1.
7. Isopentenyl diphosphate <=> Dimethylallyl diphosphate. Reaction R01123 (130728348, Lj1g3v2823900.1), as in step 8 of module M00096.

Tryptophan biosynthesis, chorismate => tryptophan (module M00023, complete in this genome):
1. Chorismate <=> Anthranilate. Chorismate + Ammonia <=> Anthranilate + Pyruvate + H2O (R00985, EC 4.1.3.27). Catalysed by anthranilate synthase component I: Lj0g3v0094309.1, Lj5g3v2258610.1, Lj5g3v2258610.2, Lj5g3v2258610.3; anthranilate synthase component II: 130739491, Lj2g3v1106420.1, Lj2g3v1129570.1. Alternatively: Chorismate + L-Glutamine <=> Anthranilate + Pyruvate + L-Glutamate (R00986, EC 4.1.3.27). Catalysed by anthranilate synthase component I: Lj0g3v0094309.1, Lj5g3v2258610.1, Lj5g3v2258610.2, Lj5g3v2258610.3; anthranilate synthase component II: 130739491, Lj2g3v1106420.1, Lj2g3v1129570.1.
